One subsystem of SRR9220176.asm1 (Gibbons-Lab/2021_microbiome_course_data), a genome-scale metabolic model of an organism or community that the file does not name: 4 reactions and 4 genes.
The model file names no subsystems; reactions are grouped by the subsystem or pathway that their identifiers have in BiGG, VMH, KEGG or MetaCyc, so a group may be only a fragment of its pathway.

- ATP + H+ + Selenate -> Adenylylselenate + Diphosphate in the cytosol. Selenate adenylyltransferase (EC 2.7.7.4), encoded by k141_67_10 and k141_67_9.
- Adenylylselenate + ATP -> 3'-Phosphoadenylylselenate + ADP + H+ in the cytosol. Adenylyl-selenate kinase (EC 2.7.1.25), encoded by k141_67_10 and k141_67_9.
- O-Acetyl-L-serine + Selenide -> Acetate + Selenocysteine in the cytosol. O3-Acetyl-L-serine acetate-lyase (adding hydrogen sulfide), cytosol (EC 2.5.1.47), encoded by k141_199_3.
- Nicotinamide adenine dinucleotide phosphate - reduced + Selenocysteine -> L-Alanine + Nicotinamide adenine dinucleotide phosphate + Selenide in the cytosol. Selenocysteine lyase (nadph), encoded by k141_225_6.

Genes: k141_199_3, k141_67_10, k141_67_9, k141_225_6

Subsystem: Selenoamino acid metabolism